One subsystem of bin38.mdl (vicru93/Community-scale-metabolic-modelling-in-AD), a genome-scale metabolic model of an organism or community that the file does not name: 3 reactions and 6 genes.
The model file names no subsystems; reactions are grouped by the subsystem or pathway that their identifiers have in BiGG, VMH, KEGG or MetaCyc, so a group may be only a fragment of its pathway.

1. fumarate reductase, EC 1.3.99.1
   Fumarate + 2-Demethylmenaquinol 8 <=> Succinate + 2-Demethylmenaquinone 8  (cytosol)
   Genes: bin38.fa_assembly.RAST.CDS.1816 and bin38.fa_assembly.RAST.CDS.1817_mRNA and bin38.fa_assembly.RAST.CDS.1817 and bin38.fa_assembly.RAST.CDS.1816_mRNA
   MetaNetX MNXR99639

2. fumarate reductase, EC 1.3.99.1
   Fumarate + Menaquinol 8 <=> Succinate + Menaquinone 8  (cytosol)
   Genes: bin38.fa_assembly.RAST.CDS.1816 and bin38.fa_assembly.RAST.CDS.1817_mRNA and bin38.fa_assembly.RAST.CDS.1817 and bin38.fa_assembly.RAST.CDS.1816_mRNA
   MetaNetX MNXR99637

3. Malate dehydrogenase (menaquinone 8 as acceptor), EC 1.1.99.16
   L-Malate + Menaquinone 8 => Oxaloacetate + Menaquinol 8  (cytosol)
   Genes: bin38.fa_assembly.RAST.CDS.2399_mRNA and bin38.fa_assembly.RAST.CDS.2399
   MetaNetX MNXR101441

Genes: bin38.fa_assembly.RAST.CDS.1816, bin38.fa_assembly.RAST.CDS.1817_mRNA, bin38.fa_assembly.RAST.CDS.1817, bin38.fa_assembly.RAST.CDS.1816_mRNA, bin38.fa_assembly.RAST.CDS.2399_mRNA, bin38.fa_assembly.RAST.CDS.2399

Subsystem: Citric Acid Cycle